Beta-alanine metabolism in Blautia gnavus ERR1022310
Subsystem of AGORA2 Blautia gnavus ERR1022310, a genome-scale metabolic model of Blautia gnavus ERR1022310, version 2.01. It holds 4 reactions and 3 genes.

- 4-Aminobutanal + H2O + NAD+ -> 4-Aminobutanoate + 2 H+ + NADH in the cytosol. Aminobutyraldehyde Dehydrogenase (EC 1.2.1.-, 1.2.1.19, 1.2.1.3), encoded by ERR1022310.contigs.RAST.CDS.115 or ERR1022310.contigs.RAST.CDS.301. Rhea 19108; KEGG R02549; MetaNetX MNXR95191.
- 4-Aminobutanal + H2O + NADP+ <-> 4-Aminobutanoate + 2 H+ + NADPH in the cytosol. 4-Aminobutyraldehyde:nad[c]+ oxidoreductase (EC 1.2.1.3), encoded by ERR1022310.contigs.RAST.CDS.301 or ERR1022310.contigs.RAST.CDS.115. MetaNetX MNXR14923.
- L-aspartate + H+ -> beta-alanine + CO2 in the cytosol. Aspartate 1-Decarboxylase (EC 4.1.1.11, 4.1.1.15), encoded by ERR1022310.contigs.RAST.CDS.131. Rhea 19500; KEGG R00489; MetaNetX MNXR96077.
- beta-Aminopropion aldehyde + H2O + NAD+ -> beta-alanine + 2 H+ + NADH in the cytosol. Beta-Aminopropion Aldehyde:NAD+ Oxidoreductase, encoded by ERR1022310.contigs.RAST.CDS.301 or ERR1022310.contigs.RAST.CDS.115. MetaNetX MNXR95891.

Genes: ERR1022310.contigs.RAST.CDS.115, ERR1022310.contigs.RAST.CDS.301, ERR1022310.contigs.RAST.CDS.131